Path2Models BMID000000140466: beta-Alanine metabolism
Organism: Macaca mulatta
23 reactions and 31 genes.
The model assigns no subsystems; reactions are grouped by the KEGG pathway of their KEGG reaction, so a group may be only a fragment of its pathway. Arrows are two-way because the pipeline did not curate directions.

1. 5,6-Dihydrouracil:NADP+ oxidoreductase (MNXR1810_i), EC 1.3.1.1, 1.3.1.2
   H(+) + uracil + NADPH ⇌ NADP(+) + 5,6-dihydrouracil  (intracellular)
   Genes: DPYD

2. 5,6-Dihydrouracil amidohydrolase (MNXR1580_i), EC 3.5.2.2
   H2O + 5,6-dihydrouracil ⇌ H(+) + N-carbamoyl-beta-alaninate  (intracellular)
   Genes: DPYS

3. N-Carbamoyl-beta-alanine amidohydrolase (MNXR5290_i), EC 3.5.1.6
   2 H(+) + H2O + N-carbamoyl-beta-alaninate ⇌ CO(2) + beta-alanine zwitterion + NH4(+)  (intracellular)
   Genes: UPB1

4. Nalpha-(beta-alanyl)-L-histidine hydrolase (MNXR3788_i), EC 3.4.13.18, 3.4.13.20, 3.4.13.3
   carnosine zwitterion + H2O ⇌ L-histidine zwitterion + beta-alanine zwitterion  (intracellular)
   Genes: CNDP2 or CNDP1

5. L-histidine:beta-alanine ligase (AMP-forming) (MNXR5705_i), EC 6.3.2.11
   H(+) + diphosphate(3-) + AMP + carnosine zwitterion ⇌ L-histidine zwitterion + beta-alanine zwitterion + ATP  (intracellular)
   Genes: CARNS1

6. N(pai)-methyl-L-histidine:beta-alanine ligase (AMP-forming) (MNXR15300_i), EC 3.4.13.20, 6.3.2.11
   H(+) + diphosphate(3-) + AMP + anserine zwitterion ⇌ beta-alanine zwitterion + ATP + N(pros)-methyl-L-histidine  (intracellular)
   Genes: CARNS1

7. beta-Alanyl-N(pai)-methyl-L-histidine hydrolase (MNXR10737_i), EC 3.4.13.20, 3.4.13.5
   H2O + anserine zwitterion ⇌ beta-alanine zwitterion + N(pros)-methyl-L-histidine  (intracellular)
   Genes: CNDP1

8. beta-alanine:2-oxoglutarate aminotransferase (MNXR32735_i), EC 2.6.1.19, 2.6.1.55
   3-oxopropanoate + L-glutamate ⇌ beta-alanine zwitterion + 2-oxoglutarate  (intracellular)
   Genes: ABAT

9. L-arginine:beta-alanine ligase (AMP-forming) (MNXR59207_i), EC 6.3.2.11
   H(+) + diphosphate(3-) + AMP + beta-Alanyl-L-arginine ⇌ beta-alanine zwitterion + ATP + L-argininium(1+)  (intracellular)
   Genes: CARNS1

10. L-aspartate 1-carboxy-lyase (beta-alanine-forming) (MNXR855_i), EC 4.1.1.11, 4.1.1.15
   H(+) + L-aspartate(1-) ⇌ CO(2) + beta-alanine zwitterion  (intracellular)
   Genes: GAD2 or GAD1

11. 3-aminopropanal:NAD+ oxidoreductase (MNXR938_i), EC 1.2.1.-, 1.2.1.19, 1.2.1.3, 1.2.1.5, 1.2.1.8
   H2O + 3-ammoniopropanal + NAD(+) ⇌ 2 H(+) + NADH(2-) + beta-alanine zwitterion  (intracellular)
   Genes: ALDH9A1 or ALDH7A1 or ALDH3A2 or ALDH2 or LOC716090 or ALDH1B1 or ALDH1A3 or ALDH3A1 or ALDH3B1 or ALDH3B2

12. L-lysine:beta-alanine ligase (AMP-forming) (MNXR59205_i), EC 6.3.2.11
   H(+) + diphosphate(3-) + AMP + beta-Alanyl-L-lysine ⇌ beta-alanine zwitterion + ATP + L-lysinium(1+)  (intracellular)
   Genes: CARNS1

13. L-Alanine:3-oxopropanoate aminotransferase (MNXR738_i), EC 2.6.1.18
   3-oxopropanoate + L-alanine zwitterion ⇌ beta-alanine zwitterion + pyruvate  (intracellular)
   Genes: ABAT

14. 4-aminobutanal:NAD+ 1-oxidoreductase (MNXR337_i), EC 1.2.1.-, 1.2.1.19, 1.2.1.3
   H2O + 4-ammoniobutanal + NAD(+) ⇌ 2 H(+) + NADH(2-) + 4-aminobutanoate  (intracellular)
   Genes: ALDH9A1 or ALDH7A1 or ALDH3A2 or ALDH2 or LOC716090 or ALDH1B1

15. 3-Oxopropanoate:NAD+ oxidoreductase (decarboxylating, CoA-acetylating) (MNXR3607_i), EC 1.2.1.-, 1.2.1.18, 1.2.1.27
   CoA + 3-oxopropanoate + NAD(+) ⇌ NADH(2-) + CO(2) + acetyl-CoA(4-)  (intracellular)
   Genes: ALDH6A1

16. malonyl-CoA carboxy-lyase (acetyl-CoA-forming) (MNXR3439_i), EC 4.1.1.9
   H(+) + malonyl-CoA(5-) ⇌ CO(2) + acetyl-CoA(4-)  (intracellular)
   Genes: MLYCD

17. 3-Oxopropanoate:NADP+ oxidoreductase (decarboxylating, CoA-acetylating) (MNXR5704_i), EC 1.2.1.-, 1.2.1.18
   CO(2) + acetyl-CoA(4-) + NADPH ⇌ CoA + 3-oxopropanoate + NADP(+)  (intracellular)
   Genes: ALDH6A1

18. 5,6-Dihydrouracil:NAD+ oxidoreductase (MNXR5810_i), EC 1.3.1.1
   H(+) + NADH(2-) + uracil ⇌ 5,6-dihydrouracil + NAD(+)  (intracellular)
   Genes: DPYD

19. primary-amine oxidase (MNXR17_i), EC 1.4.3.21, 1.4.3.22, 1.4.3.6
   H2O + propane-1,3-diamine + dioxygen ⇌ NH4(+) + hydrogen peroxide + 3-ammoniopropanal  (intracellular)
   Genes: AOC2 or LOC708053 or AOC3

20. S-adenosylmethioninamine:spermidine 3-aminopropyltransferase (MNXR4895_i), EC 2.5.1.16, 2.5.1.22
   H(+) + 5'-S-methyl-5'-thioadenosine + spermine(4+) ⇌ spermidine(3+) + S-adenosylmethioninaminium  (intracellular)
   Genes: SMS or SRM

21. Propanoyl-CoA:(acceptor) 2,3-oxidoreductase (MNXR55842_i), EC 1.3.8.7, 1.3.99.3
   H(+) + propionyl-CoA(4-) + FAD ⇌ H(+) + FADH2 + acryloyl-CoA(4-)  (intracellular)
   Genes: ACADM

22. 3-Hydroxypropionyl-CoA hydro-lyase (MNXR4458_i), EC 4.2.1.116, 4.2.1.17
   H2O + acryloyl-CoA(4-) ⇌ 3-hydroxypropanoyl-CoA(4-)  (intracellular)
   Genes: HADHA or EHHADH or ECHS1

23. R03158 (MNXR160_i), EC 3.1.2.4
   H(+) + CoA + 3-hydroxypropanoate ⇌ 3-hydroxypropanoyl-CoA(4-) + H2O  (intracellular)
   Genes: HIBCH